AGORA2 Streptococcus mutans N34: Pentose phosphate pathway
Organism: Streptococcus mutans N34
13 reactions and 14 genes.

- Sedoheptulose + ATP <=> Sedoheptulose 1-phosphate + ADP + H+ in the cytosol. ATP:Sedoheptulose 1-Phosphotransferase (EC 2.7.1.3), encoded by SMU66_RS07290.
- alpha-D-Ribose 1-phosphate <=> alpha-D-Ribose 5-phosphate in the cytosol. Phosphopentomutase (EC 5.4.2.-, 5.4.2.2, 5.4.2.7), encoded by SMU66_RS08460 or WP_002284291.1.
- ATP + alpha-D-Ribose 5-phosphate <=> AMP + H+ + 5-Phospho-alpha-D-ribose 1-diphosphate in the cytosol. Phosphoribosylpyrophosphate Synthetase (EC 2.7.6.1), encoded by SMU66_RS05940 or SMU66_RS03810.
- alpha-D-Ribose 5-phosphate <=> D-ribulose 5-phosphate(2-) in the cytosol. Ribose-5-Phosphate Isomerase (EC 5.3.1.6), encoded by 857131.3.182_39.peg.
- D-ribulose 5-phosphate(2-) <=> D-xylulose 5-phosphate(2-) in the cytosol. Ribulose 5-Phosphate 3-Epimerase (EC 5.1.3.1), encoded by (SMU66_RS06800 or WP_002270334.1) or (WP_002264623.1 or SMU66_RS08140).
- alpha-D-Ribose 5-phosphate + D-xylulose 5-phosphate(2-) <=> Glyceraldehyde 3-phosphate + Sedoheptulose 7-phosphate in the cytosol. Transketolase (EC 2.2.1.1), encoded by 857131.3.1611_42.peg.
- 2-deoxy-D-ribose 5-phosphate(2-) <=> Acetaldehyde + Glyceraldehyde 3-phosphate in the cytosol. 2-Deoxy-D-ribose-5-phosphate acetaldehyde-lyase (EC 4.1.2.4), encoded by SMU66_RS07305.
- D-Erythrose 4-phosphate + D-xylulose 5-phosphate(2-) <=> D-Fructose 6-phosphate + Glyceraldehyde 3-phosphate in the cytosol. Transketolase (EC 2.2.1.1), encoded by 857131.3.1611_42.peg.
- ATP + Sedoheptulose 7-phosphate => ADP + H+ + Sedoheptulose 1,7-bisphosphate in the cytosol. ATPSedoheptulose 7-phosphate 1-phosphotransferase (EC 2.7.1.11), encoded by SMU66_RS07005.
- Sedoheptulose 1,7-bisphosphate <=> Dihydroxyacetone phosphate + D-Erythrose 4-phosphate in the cytosol. Sedoheptulose 1,7-bisphosphate D-glyceraldehyde-3-phosphate-lyase (EC 4.1.2.13), encoded by SMU66_RS09130.
- NAD+ + xylitol <=> H+ + NADH + D-xylulose in the cytosol. Xylitol Dehydrogenase (D-Xyulose-Forming) (EC 1.1.1.9), no gene assigned.
- ATP + D-xylulose => ADP + H+ + D-xylulose 5-phosphate(2-) in the cytosol. Xylulokinase (EC 2.7.1.17), no gene assigned.
- 2-Deoxy-D-ribose 1-phosphate <=> 2-deoxy-D-ribose 5-phosphate(2-) in the cytosol. 2-Deoxy-D-Ribose 1-Phosphate 1, 5-Phosphomutase Ec:5.4.2.7, encoded by SMU66_RS08460 or WP_002284291.1.